L-serine biosynthesis I in an organism or community that the file does not name
Subsystem of bin_027 (David-Lee86/min-com-choc), a genome-scale metabolic model of an organism or community that the file does not name. It holds 3 reactions and 6 genes.

1. L-O-Phosphoserine phosphohydrolase
   O-phospho-L-serine + H2O => L-serine + phosphate  (cytosol)
   Genes: bin_027_contig28_102354_103331_+

2. 3-Phospho-D-glycerate:NAD+ 2-oxidoreductase
   3-phospho-D-glycerate + NAD+ <=> H+ + 3-phosphooxypyruvate + NADH  (cytosol)
   Genes: bin_027_contig44_61144_62382_+

3. 3-Phosphoserine:2-oxoglutarate aminotransferase
   O-phospho-L-serine + 2-oxoglutarate <=> L-glutamate + 3-phosphooxypyruvate  (cytosol)
   Genes: (bin_027_contig26_255589_256389_+) or (bin_027_contig26_256376_256672_+) or (bin_027_contig29_31990_32601_+) or (bin_027_contig29_32607_33074_+)